One subsystem of 2702.501 (emmamglass/bacterialvaginosis_interactions), a genome-scale metabolic model of Gardnerella vaginalis: 3 reactions and 3 genes.
The model file names no subsystems; reactions are grouped by the subsystem or pathway that their identifiers have in BiGG, VMH, KEGG or MetaCyc, so a group may be only a fragment of its pathway.
Gene identifiers with a prefix, such as gva:HMPREF0424_0795, appear to be sequence matches in KEGG and can belong to other species.

- 2-Phosphoglycolate + H2O => Glycolate + Phosphate in the cytosol. Phosphoglycolate Phosphatase, Glyoxysomal (EC 3.1.3.18), encoded by gva:HMPREF0424_0795 or cgy:CGLY_10085.
- H2O + 10-Formyltetrahydrofolate <=> Formate + H+ + Tetrahydrofolate in the cytosol. Formyltetrahydrofolate Hydrolase (EC 3.5.1.10), encoded by hje:HacjB3_04890.
- 3-Oxalomalate <=> Oxaloacetate + Glyoxalate in the cytosol. 3-Oxalomalate Glyoxylate-Lyase (Oxaloacetate-Forming) (EC 4.1.3.13), no gene assigned.

Subsystem: Glyoxylate and dicarboxylate metabolism